A KEGG organism pathway
Organism: Corynebacterium camporealensis (Prokaryotes > Bacteria > Actinomycetota > Corynebacterium)
Derived from the reference map by orthology, which does not show that the pathway is active here.

Reaction sequence 1:
(1) Pyruvate => (S)-2-Acetolactate. (S)-2-Acetolactate + CO2 <=> 2 Pyruvate (R00226, EC 2.2.1.6). Catalysed by acetolactate synthase I/II/III large subunit: ilvB (UL81_05240); acetolactate synthase I/III small subunit: ilvH (UL81_05245).
(2) (S)-2-Acetolactate <=> 3-Hydroxy-3-methyl-2-oxobutanoic acid (R05071, EC 1.1.1.86). Catalysed by ketol-acid reductoisomerase: ilvC (UL81_05250).
(3) 3-Hydroxy-3-methyl-2-oxobutanoic acid => (R)-2,3-Dihydroxy-3-methylbutanoate. (R)-2,3-Dihydroxy-3-methylbutanoate + NADP+ <=> 3-Hydroxy-3-methyl-2-oxobutanoic acid + NADPH + H+ (R04440, EC 1.1.1.86). Catalysed by ketol-acid reductoisomerase: ilvC.
- Alternative to steps 2-3: (S)-2-Acetolactate => (R)-2,3-Dihydroxy-3-methylbutanoate. (R)-2,3-Dihydroxy-3-methylbutanoate + NADP+ <=> (S)-2-Acetolactate + NADPH + H+ (R04439, EC 1.1.1.86). Catalysed by ketol-acid reductoisomerase: ilvC.
(4) (R)-2,3-Dihydroxy-3-methylbutanoate => 3-Methyl-2-oxobutanoic acid. (R)-2,3-Dihydroxy-3-methylbutanoate <=> 3-Methyl-2-oxobutanoic acid + H2O (R04441, EC 4.2.1.9). Catalysed by dihydroxy-acid dehydratase: ilvD (UL81_05230).
(5) 3-Methyl-2-oxobutanoic acid <=> L-Valine. L-Valine + 2-Oxoglutarate <=> 3-Methyl-2-oxobutanoic acid + L-Glutamate (R01214, EC 2.6.1.42). Catalysed by branched-chain amino acid aminotransferase: ilvE (UL81_07995).
(6) New starting compound: 2-Oxobutanoate => (S)-2-Aceto-2-hydroxybutanoate. Pyruvate + 2-Oxobutanoate <=> (S)-2-Aceto-2-hydroxybutanoate + CO2 (R08648, EC 2.2.1.6). Catalysed by acetolactate synthase I/II/III large subunit: ilvB; acetolactate synthase I/III small subunit: ilvH.
(7) (S)-2-Aceto-2-hydroxybutanoate <=> (R)-3-Hydroxy-3-methyl-2-oxopentanoate (R05069, EC 1.1.1.86). Catalysed by ketol-acid reductoisomerase: ilvC.
(8) (R)-3-Hydroxy-3-methyl-2-oxopentanoate => (R)-2,3-Dihydroxy-3-methylpentanoate. (R)-2,3-Dihydroxy-3-methylpentanoate + NADP+ <=> (R)-3-Hydroxy-3-methyl-2-oxopentanoate + NADPH + H+ (R05068, EC 1.1.1.86). Catalysed by ketol-acid reductoisomerase: ilvC.
(9) (R)-2,3-Dihydroxy-3-methylpentanoate => (S)-3-Methyl-2-oxopentanoic acid. (R)-2,3-Dihydroxy-3-methylpentanoate <=> (S)-3-Methyl-2-oxopentanoic acid + H2O (R05070, EC 4.2.1.9). Catalysed by dihydroxy-acid dehydratase: ilvD.
(10) (S)-3-Methyl-2-oxopentanoic acid <=> L-Isoleucine. L-Isoleucine + 2-Oxoglutarate <=> (S)-3-Methyl-2-oxopentanoic acid + L-Glutamate (R02199, EC 2.6.1.42). Catalysed by branched-chain amino acid aminotransferase: ilvE.

Reaction sequence 2:
(1) L-Aspartate => 4-Phospho-L-aspartate. ATP + L-Aspartate <=> ADP + 4-Phospho-L-aspartate (R00480, EC 2.7.2.4). Catalysed by aspartate kinase: lysC (UL81_00855).
(2) 4-Phospho-L-aspartate => L-Aspartate 4-semialdehyde. L-Aspartate 4-semialdehyde + Orthophosphate + NADP+ <=> 4-Phospho-L-aspartate + NADPH + H+ (R02291, EC 1.2.1.11). Catalysed by aspartate-semialdehyde dehydrogenase: asd (UL81_00860).
(3) L-Aspartate 4-semialdehyde => (2S,4S)-4-Hydroxy-2,3,4,5-tetrahydrodipicolinate. L-Aspartate 4-semialdehyde + Pyruvate <=> (2S,4S)-4-Hydroxy-2,3,4,5-tetrahydrodipicolinate + H2O (R10147, EC 4.3.3.7). Catalysed by 4-hydroxy-tetrahydrodipicolinate synthase: UL81_01690, dapA (UL81_07115).
(4) (2S,4S)-4-Hydroxy-2,3,4,5-tetrahydrodipicolinate => 2,3,4,5-Tetrahydrodipicolinate. 2,3,4,5-Tetrahydrodipicolinate + NAD+ + H2O <=> (2S,4S)-4-Hydroxy-2,3,4,5-tetrahydrodipicolinate + NADH + H+ (R04198, EC 1.17.1.8). Catalysed by 4-hydroxy-tetrahydrodipicolinate reductase: dapB (UL81_07125). Alternatively: 2,3,4,5-Tetrahydrodipicolinate + NADP+ + H2O <=> (2S,4S)-4-Hydroxy-2,3,4,5-tetrahydrodipicolinate + NADPH + H+ (R04199, EC 1.17.1.8). Catalysed by 4-hydroxy-tetrahydrodipicolinate reductase: dapB.
(5) 2,3,4,5-Tetrahydrodipicolinate => N-Succinyl-2-L-amino-6-oxoheptanedioate. Succinyl-CoA + 2,3,4,5-Tetrahydrodipicolinate + H2O <=> CoA + N-Succinyl-2-L-amino-6-oxoheptanedioate (R04365, EC 2.3.1.117). Catalysed by 2,3,4,5-tetrahydropyridine-2,6-dicarboxylate N-succinyltransferase: dapD (UL81_04530).
(6) N-Succinyl-2-L-amino-6-oxoheptanedioate => N-Succinyl-LL-2,6-diaminoheptanedioate. N-Succinyl-LL-2,6-diaminoheptanedioate + 2-Oxoglutarate <=> N-Succinyl-2-L-amino-6-oxoheptanedioate + L-Glutamate (R04475, EC 2.6.1.17). Catalysed by acetylornithine/N-succinyldiaminopimelate aminotransferase: argD (UL81_05610); N-succinyldiaminopimelate aminotransferase: UL81_03480.
(7) N-Succinyl-LL-2,6-diaminoheptanedioate => LL-2,6-Diaminoheptanedioate. N-Succinyl-LL-2,6-diaminoheptanedioate + H2O <=> Succinate + LL-2,6-Diaminoheptanedioate (R02734, EC 3.5.1.18). Catalysed by succinyl-diaminopimelate desuccinylase: dapE (UL81_04540).
(8) LL-2,6-Diaminoheptanedioate <=> meso-2,6-Diaminoheptanedioate (R02735, EC 5.1.1.7). Catalysed by diaminopimelate epimerase: dapF (UL81_06980).
(9) meso-2,6-Diaminoheptanedioate => L-Lysine. meso-2,6-Diaminoheptanedioate <=> L-Lysine + CO2 (R00451, EC 4.1.1.20). Catalysed by diaminopimelate decarboxylase: UL81_01625, lysA (UL81_04840).

Reaction sequence 3 (genes listed for only part of it):
(1) L-Aspartate => 4-Phospho-L-aspartate. Reaction R00480 (lysC), as in step 1 of reaction sequence 2.
(2) 4-Phospho-L-aspartate => L-Aspartate 4-semialdehyde. Reaction R02291 (asd), as in step 2 of reaction sequence 2.
(3) L-Aspartate 4-semialdehyde => L-Homoserine. L-Homoserine + NAD+ <=> L-Aspartate 4-semialdehyde + NADH + H+ (R01773, EC 1.1.1.3). Catalysed by homoserine dehydrogenase: hom (UL81_04845). Alternatively: L-Homoserine + NADP+ <=> L-Aspartate 4-semialdehyde + NADPH + H+ (R01775, EC 1.1.1.3). Catalysed by homoserine dehydrogenase: hom.
(4) L-Homoserine => O-Succinyl-L-homoserine. Succinyl-CoA + L-Homoserine <=> CoA + O-Succinyl-L-homoserine (R01777, EC 2.3.1.46). Catalysed by homoserine O-acetyltransferase/O-succinyltransferase: metX (UL81_02275).
(5) O-Succinyl-L-homoserine => L-Cystathionine. O-Succinyl-L-homoserine + L-Cysteine <=> L-Cystathionine + Succinate (R03260, EC 2.5.1.48). Catalysed by cystathionine gamma-synthase: metB (UL81_09000).
(6) From the product of step 3: L-Homoserine => O-Phospho-L-homoserine. ATP + L-Homoserine <=> ADP + O-Phospho-L-homoserine (R01771, EC 2.7.1.39). Catalysed by homoserine kinase: thrB (UL81_04850).
(7) O-Phospho-L-homoserine => L-Cystathionine. Reaction R13363. No gene is listed for this step.
(8) L-Cystathionine => L-Homocysteine. L-Cystathionine + H2O <=> L-Homocysteine + Ammonia + Pyruvate (R01286, EC 4.4.1.13). Catalysed by cysteine-S-conjugate beta-lyase: metC2 (UL81_08595).
(9) L-Homocysteine => L-Methionine. 5-Methyltetrahydropteroyltri-L-glutamate + L-Homocysteine <=> Tetrahydropteroyltri-L-glutamate + L-Methionine (R04405, EC 2.1.1.14). Catalysed by 5-methyltetrahydropteroyltriglutamate--homocysteine methyltransferase: metE (UL81_00155).

Reaction sequence 4:
(1) 5-Phospho-alpha-D-ribose 1-diphosphate => 1-(5-Phospho-D-ribosyl)-ATP. 1-(5-Phospho-D-ribosyl)-ATP + Diphosphate <=> ATP + 5-Phospho-alpha-D-ribose 1-diphosphate (R01071, EC 2.4.2.17). Catalysed by ATP phosphoribosyltransferase: hisG (UL81_06050).
(2) 1-(5-Phospho-D-ribosyl)-ATP => Phosphoribosyl-AMP. 1-(5-Phospho-D-ribosyl)-ATP + H2O <=> Phosphoribosyl-AMP + Diphosphate (R04035, EC 3.6.1.31). Catalysed by phosphoribosyl-ATP pyrophosphohydrolase: UL81_06055.
(3) Phosphoribosyl-AMP => 5-(5-Phospho-D-ribosylaminoformimino)-1-(5-phosphoribosyl)-imidazole-4-carboxamide. Phosphoribosyl-AMP + H2O <=> 5-(5-Phospho-D-ribosylaminoformimino)-1-(5-phosphoribosyl)-imidazole-4-carboxamide (R04037, EC 3.5.4.19). Catalysed by phosphoribosyl-AMP cyclohydrolase: UL81_07565.
(4) 5-(5-Phospho-D-ribosylaminoformimino)-1-(5-phosphoribosyl)-imidazole-4-carboxamide <=> N-(5'-Phospho-D-1'-ribulosylformimino)-5-amino-1-(5''-phospho-D-ribosyl)-4-imidazolecarboxamide (R04640, EC 5.3.1.16). Catalysed by phosphoribosyl isomerase A: hisA (UL81_07580).
(5) N-(5'-Phospho-D-1'-ribulosylformimino)-5-amino-1-(5''-phospho-D-ribosyl)-4-imidazolecarboxamide => D-erythro-1-(Imidazol-4-yl)glycerol 3-phosphate. N-(5'-Phospho-D-1'-ribulosylformimino)-5-amino-1-(5''-phospho-D-ribosyl)-4-imidazolecarboxamide + L-Glutamine <=> D-erythro-1-(Imidazol-4-yl)glycerol 3-phosphate + 1-(5'-Phosphoribosyl)-5-amino-4-imidazolecarboxamide + L-Glutamate (R04558, EC 4.3.2.10). Catalysed by imidazole glycerol-phosphate synthase subunit HisF: hisF (UL81_07570); imidazole glycerol-phosphate synthase subunit HisH: hisH (UL81_07585).
(6) D-erythro-1-(Imidazol-4-yl)glycerol 3-phosphate => 3-(Imidazol-4-yl)-2-oxopropyl phosphate. D-erythro-1-(Imidazol-4-yl)glycerol 3-phosphate <=> 3-(Imidazol-4-yl)-2-oxopropyl phosphate + H2O (R03457, EC 4.2.1.19). Catalysed by imidazoleglycerol-phosphate dehydratase: hisB (UL81_07600).
(7) 3-(Imidazol-4-yl)-2-oxopropyl phosphate => L-Histidinol phosphate. L-Histidinol phosphate + 2-Oxoglutarate <=> 3-(Imidazol-4-yl)-2-oxopropyl phosphate + L-Glutamate (R03243, EC 2.6.1.9). Catalysed by histidinol-phosphate aminotransferase: pat (UL81_00660), hisC (UL81_07605).
(8) L-Histidinol phosphate => L-Histidinol. L-Histidinol phosphate + H2O <=> L-Histidinol + Orthophosphate (R03013, EC 3.1.3.15). Catalysed by histidinol-phosphatase: hisN (UL81_03360).
(9) L-Histidinol => L-Histidinal. L-Histidinol + NAD+ <=> L-Histidinal + NADH + H+ (R03012, EC 1.1.1.23). Catalysed by histidinol dehydrogenase: hisD (UL81_07610).
(10) L-Histidinal => L-Histidine. L-Histidinal + H2O + NAD+ <=> L-Histidine + NADH + H+ (R01163, EC 1.1.1.23). Catalysed by histidinol dehydrogenase: hisD.

Reaction sequence 5:
(1) Chorismate => Anthranilate. Chorismate + Ammonia <=> Anthranilate + Pyruvate + H2O (R00985, EC 4.1.3.27). Catalysed by anthranilate synthase component I: trpE (UL81_11425); anthranilate synthase component II: trpG (UL81_11430). Alternatively: Chorismate + L-Glutamine <=> Anthranilate + Pyruvate + L-Glutamate (R00986, EC 4.1.3.27). Catalysed by anthranilate synthase component I: trpE; anthranilate synthase component II: trpG.
(2) Anthranilate => N-(5-Phospho-D-ribosyl)anthranilate. N-(5-Phospho-D-ribosyl)anthranilate + Diphosphate <=> Anthranilate + 5-Phospho-alpha-D-ribose 1-diphosphate (R01073, EC 2.4.2.18). Catalysed by anthranilate phosphoribosyltransferase: trpD (UL81_11435).
(3) N-(5-Phospho-D-ribosyl)anthranilate <=> 1-(2-Carboxyphenylamino)-1-deoxy-D-ribulose 5-phosphate (R03509, EC 5.3.1.24). Catalysed by indole-3-glycerol phosphate synthase / phosphoribosylanthranilate isomerase: trpC (UL81_11440); phosphoribosyl isomerase A: hisA.
(4) 1-(2-Carboxyphenylamino)-1-deoxy-D-ribulose 5-phosphate => Indoleglycerol phosphate. 1-(2-Carboxyphenylamino)-1-deoxy-D-ribulose 5-phosphate <=> Indoleglycerol phosphate + CO2 + H2O (R03508, EC 4.1.1.48). Catalysed by indole-3-glycerol phosphate synthase: trpC2 (UL81_07555); indole-3-glycerol phosphate synthase / phosphoribosylanthranilate isomerase: trpC.
(5) Indoleglycerol phosphate => L-Tryptophan. L-Serine + Indoleglycerol phosphate <=> L-Tryptophan + D-Glyceraldehyde 3-phosphate + H2O (R02722, EC 4.2.1.20). Catalysed by tryptophan synthase alpha chain: trpA (UL81_11450); tryptophan synthase beta chain: trpB2 (UL81_02895), trpB (UL81_11445).

Reaction sequence 6:
(1) Glycerone phosphate <=> D-Glyceraldehyde 3-phosphate. D-Glyceraldehyde 3-phosphate <=> Glycerone phosphate (R01015, EC 5.3.1.1). Catalysed by triosephosphate isomerase (TIM): tpiA (UL81_06285).
(2) D-Glyceraldehyde 3-phosphate <=> 3-Phospho-D-glyceroyl phosphate. D-Glyceraldehyde 3-phosphate + Orthophosphate + NAD+ <=> 3-Phospho-D-glyceroyl phosphate + NADH + H+ (R01061, EC 1.2.1.12). Catalysed by glyceraldehyde 3-phosphate dehydrogenase (phosphorylating): gapB (UL81_04100), gap (UL81_06295).
(3) 3-Phospho-D-glyceroyl phosphate <=> 3-Phospho-D-glycerate. ATP + 3-Phospho-D-glycerate <=> ADP + 3-Phospho-D-glyceroyl phosphate (R01512, EC 2.7.2.3). Catalysed by phosphoglycerate kinase: pgk (UL81_06290).
(4) 3-Phospho-D-glycerate <=> 2-Phospho-D-glycerate. 2-Phospho-D-glycerate <=> 3-Phospho-D-glycerate (R01518, EC 5.4.2.11). Catalysed by 2,3-bisphosphoglycerate-dependent phosphoglycerate mutase: gpmA (UL81_01265).
(5) 2-Phospho-D-glycerate <=> Phosphoenolpyruvate. 2-Phospho-D-glycerate <=> Phosphoenolpyruvate + H2O (R00658, EC 4.2.1.11). Catalysed by enolase 1/2/3: eno (UL81_04215).
(6) Phosphoenolpyruvate => Pyruvate. ATP + Pyruvate <=> ADP + Phosphoenolpyruvate (R00200, EC 2.7.1.40). Catalysed by pyruvate kinase: pyk (UL81_07545).

Reaction sequence 7:
(1) L-Glutamate => N-Acetyl-L-glutamate. Acetyl-CoA + L-Glutamate <=> CoA + N-Acetyl-L-glutamate (R00259, EC 2.3.1.1). Catalysed by glutamate N-acetyltransferase / amino-acid N-acetyltransferase: argJ (UL81_05600); N-acetylglutamate synthase: UL81_10240.
(2) N-Acetyl-L-glutamate => N-Acetyl-L-glutamate 5-phosphate. ATP + N-Acetyl-L-glutamate <=> ADP + N-Acetyl-L-glutamate 5-phosphate (R02649, EC 2.7.2.8). Catalysed by acetylglutamate kinase: argB (UL81_05605).
(3) N-Acetyl-L-glutamate 5-phosphate => N-Acetyl-L-glutamate 5-semialdehyde. N-Acetyl-L-glutamate 5-semialdehyde + Orthophosphate + NADP+ <=> N-Acetyl-L-glutamate 5-phosphate + NADPH + H+ (R03443, EC 1.2.1.38). Catalysed by N-acetyl-gamma-glutamyl-phosphate reductase: argC (UL81_05595).
(4) N-Acetyl-L-glutamate 5-semialdehyde => N-Acetylornithine. N-Acetylornithine + 2-Oxoglutarate <=> N-Acetyl-L-glutamate 5-semialdehyde + L-Glutamate (R02283, EC 2.6.1.11). Catalysed by acetylornithine/N-succinyldiaminopimelate aminotransferase: argD.
(5) N-Acetylornithine => L-Ornithine. N-Acetylornithine + L-Glutamate <=> L-Ornithine + N-Acetyl-L-glutamate (R02282, EC 2.3.1.35). Catalysed by glutamate N-acetyltransferase / amino-acid N-acetyltransferase: argJ.

Reaction sequence 8:
(1) D-Fructose 6-phosphate + D-Glyceraldehyde 3-phosphate <=> D-Erythrose 4-phosphate + D-Xylulose 5-phosphate (R01067, EC 2.2.1.1). Catalysed by transketolase: tkt (UL81_06255).
(2) D-Erythrose 4-phosphate + D-Fructose 6-phosphate <=> Sedoheptulose 7-phosphate + D-Glyceraldehyde 3-phosphate. Sedoheptulose 7-phosphate + D-Glyceraldehyde 3-phosphate <=> D-Erythrose 4-phosphate + D-Fructose 6-phosphate (R08575, EC 2.2.1.2). Catalysed by transaldolase: tal (UL81_06260).
(3) Sedoheptulose 7-phosphate + D-Glyceraldehyde 3-phosphate <=> D-Ribose 5-phosphate + D-Xylulose 5-phosphate (R01641, EC 2.2.1.1). Catalysed by transketolase: tkt.
(4) D-Xylulose 5-phosphate <=> D-Ribulose 5-phosphate. D-Ribulose 5-phosphate <=> D-Xylulose 5-phosphate (R01529, EC 5.1.3.1). Catalysed by ribulose-phosphate 3-epimerase: rpe (UL81_06345).
(5) D-Ribulose 5-phosphate <=> D-Ribose 5-phosphate. D-Ribose 5-phosphate <=> D-Ribulose 5-phosphate (R01056, EC 5.3.1.6). Catalysed by ribose 5-phosphate isomerase B: rpiB (UL81_08940).

Reaction sequence 9:
(1) 3-Phospho-D-glycerate <=> 3-Phosphonooxypyruvate. 3-Phospho-D-glycerate + NAD+ <=> 3-Phosphonooxypyruvate + NADH + H+ (R01513, EC 1.1.1.95). Catalysed by D-3-phosphoglycerate dehydrogenase / 2-oxoglutarate reductase: serA (UL81_05300).
(2) 3-Phosphonooxypyruvate <=> O-Phospho-L-serine. O-Phospho-L-serine + 2-Oxoglutarate <=> 3-Phosphonooxypyruvate + L-Glutamate (R04173, EC 2.6.1.52). Catalysed by phosphoserine aminotransferase: serC (UL81_03550).
(3) O-Phospho-L-serine => L-Serine. O-Phospho-L-serine + H2O <=> L-Serine + Orthophosphate (R00582, EC 3.1.3.3). Catalysed by phosphoserine phosphatase: serB (UL81_09250).

Reaction sequence 10:
(1) Oxaloacetate + Acetyl-CoA => Citrate. Citrate + CoA <=> Acetyl-CoA + H2O + Oxaloacetate (R00351, EC 2.3.3.1, 2.3.3.5). Catalysed by citrate synthase: gltA (UL81_03555); 2-methylcitrate synthase: prpC2 (UL81_02455).
(2) Citrate => Isocitrate. Citrate <=> cis-Aconitate + H2O (R01325, EC 4.2.1.3). Catalysed by aconitate hydratase A / 2-methylisocitrate dehydratase: acn (UL81_06145). Then: Isocitrate <=> cis-Aconitate + H2O (R01900, EC 4.2.1.3). Catalysed by aconitate hydratase A / 2-methylisocitrate dehydratase: acn. Alternatively: Citrate <=> Isocitrate (R01324, EC 4.2.1.3). Catalysed by aconitate hydratase A / 2-methylisocitrate dehydratase: acn.
(3) Isocitrate => 2-Oxoglutarate. Isocitrate + NADP+ <=> Oxalosuccinate + NADPH + H+ (R01899, EC 1.1.1.42). Catalysed by isocitrate dehydrogenase: icd (UL81_02310). Then: Oxalosuccinate <=> 2-Oxoglutarate + CO2 (R00268, EC 1.1.1.42). Catalysed by isocitrate dehydrogenase: icd. Alternatively: Isocitrate + NADP+ <=> 2-Oxoglutarate + CO2 + NADPH + H+ (R00267, EC 1.1.1.42). Catalysed by isocitrate dehydrogenase: icd.

Reaction sequence 11:
(1) L-Glutamate => L-Glutamyl 5-phosphate. ATP + L-Glutamate <=> ADP + L-Glutamyl 5-phosphate (R00239, EC 2.7.2.11). Catalysed by glutamate 5-kinase: proB (UL81_08775).
(2) L-Glutamyl 5-phosphate => L-Glutamate 5-semialdehyde. L-Glutamate 5-semialdehyde + Orthophosphate + NADP+ <=> L-Glutamyl 5-phosphate + NADPH + H+ (R03313, EC 1.2.1.41). Catalysed by glutamate-5-semialdehyde dehydrogenase: proA (UL81_08760).
(3) L-Glutamate 5-semialdehyde => (S)-1-Pyrroline-5-carboxylate. L-Glutamate 5-semialdehyde <=> (S)-1-Pyrroline-5-carboxylate + H2O (R03314). Non-enzymatic.
(4) (S)-1-Pyrroline-5-carboxylate => L-Proline. L-Proline + NADP+ <=> (S)-1-Pyrroline-5-carboxylate + NADPH + H+ (R01251, EC 1.5.1.2). Catalysed by pyrroline-5-carboxylate reductase: proC (UL81_01295).

Reaction sequence 12:
(1) Carbamoyl phosphate + L-Ornithine => L-Citrulline. Carbamoyl phosphate + L-Ornithine <=> Orthophosphate + L-Citrulline (R01398, EC 2.1.3.3). Catalysed by ornithine carbamoyltransferase: argF (UL81_05615).
(2) L-Citrulline + L-Aspartate => N-(L-Arginino)succinate. ATP + L-Citrulline + L-Aspartate <=> AMP + Diphosphate + N-(L-Arginino)succinate (R01954, EC 6.3.4.5). Catalysed by argininosuccinate synthase: argG (UL81_05625).
(3) N-(L-Arginino)succinate => L-Arginine + Fumarate. N-(L-Arginino)succinate <=> Fumarate + L-Arginine (R01086, EC 4.3.2.1). Catalysed by argininosuccinate lyase: argH (UL81_05630).

Reaction sequence 13:
(1) L-Serine => O-Acetyl-L-serine. L-Serine + Acetyl-CoA <=> O-Acetyl-L-serine + CoA (R00586, EC 2.3.1.30). Catalysed by serine O-acetyltransferase: cysE (UL81_09545).
(2) O-Acetyl-L-serine + Hydrogen sulfide => L-Cysteine. O-Acetyl-L-serine + Hydrogen sulfide <=> L-Cysteine + Acetate (R00897, EC 2.5.1.47). Catalysed by cysteine synthase: cysK (UL81_09540).

Reaction sequence 14 (genes listed for only part of it):
(1) Phosphoenolpyruvate + D-Erythrose 4-phosphate => 2-Dehydro-3-deoxy-D-arabino-heptonate 7-phosphate. Phosphoenolpyruvate + D-Erythrose 4-phosphate + H2O <=> 2-Dehydro-3-deoxy-D-arabino-heptonate 7-phosphate + Orthophosphate (R01826, EC 2.5.1.54). Catalysed by 3-deoxy-7-phosphoheptulonate synthase: aroG (UL81_07905).
(2) 2-Dehydro-3-deoxy-D-arabino-heptonate 7-phosphate => 3-Dehydroquinate. 2-Dehydro-3-deoxy-D-arabino-heptonate 7-phosphate <=> 3-Dehydroquinate + Orthophosphate (R03083, EC 4.2.3.4). Catalysed by 3-dehydroquinate synthase: aroB (UL81_06460).
(3) 3-Dehydroquinate => 3-Dehydroshikimate. 3-Dehydroquinate <=> 3-Dehydroshikimate + H2O (R03084, EC 4.2.1.10). Catalysed by 3-dehydroquinate dehydratase II: aroQ2 (UL81_06455).
(4) 3-Dehydroshikimate => Shikimate. Reaction R02413. No gene is listed for this step.
(5) Shikimate => Shikimate 3-phosphate. ATP + Shikimate <=> ADP + Shikimate 3-phosphate (R02412, EC 2.7.1.71). Catalysed by shikimate kinase: aroK (UL81_06465).
(6) Shikimate 3-phosphate => 5-O-(1-Carboxyvinyl)-3-phosphoshikimate. Phosphoenolpyruvate + Shikimate 3-phosphate <=> Orthophosphate + 5-O-(1-Carboxyvinyl)-3-phosphoshikimate (R03460, EC 2.5.1.19). Catalysed by 3-phosphoshikimate 1-carboxyvinyltransferase: aroA (UL81_03195).
(7) 5-O-(1-Carboxyvinyl)-3-phosphoshikimate => Chorismate. 5-O-(1-Carboxyvinyl)-3-phosphoshikimate <=> Chorismate + Orthophosphate (R01714, EC 4.2.3.5). Catalysed by chorismate synthase: aroC (UL81_06470).

Reaction sequence 15:
(1) Chorismate <=> Prephenate (R01715, EC 5.4.99.5). Catalysed by chorismate mutase: UL81_03710.
(2) Prephenate => Phenylpyruvate. Prephenate <=> Phenylpyruvate + H2O + CO2 (R01373, EC 4.2.1.51). Catalysed by prephenate dehydratase: pheA (UL81_10870).
(3) Phenylpyruvate => L-Phenylalanine. L-Phenylalanine + 2-Oxoglutarate <=> Phenylpyruvate + L-Glutamate (R00694, EC 2.6.1.9). Catalysed by histidinol-phosphate aminotransferase: pat, hisC.

Reaction sequence 16:
(1) Chorismate => Prephenate. Reaction R01715 (UL81_03710), as in step 1 of reaction sequence 15.
(2) Prephenate => 3-(4-Hydroxyphenyl)pyruvate. Prephenate + NAD+ <=> 3-(4-Hydroxyphenyl)pyruvate + CO2 + NADH + H+ (R01728, EC 1.3.1.12). Catalysed by prephenate dehydrogenase: tyrA (UL81_00720).
(3) 3-(4-Hydroxyphenyl)pyruvate => L-Tyrosine. L-Tyrosine + 2-Oxoglutarate <=> 3-(4-Hydroxyphenyl)pyruvate + L-Glutamate (R00734, EC 2.6.1.9). Catalysed by histidinol-phosphate aminotransferase: pat, hisC.

Reaction sequence 17 (genes listed for only part of it):
(1) Pyruvate => (R)-2-Methylmalate. Reaction R07399. No gene is listed for this step.
(2) (R)-2-Methylmalate => 2-Methylmaleate. (R)-2-Methylmalate <=> 2-Methylmaleate + H2O (R03896, EC 4.2.1.35). Catalysed by 3-isopropylmalate/(R)-2-methylmalate dehydratase large subunit: leuC (UL81_05385); 3-isopropylmalate/(R)-2-methylmalate dehydratase small subunit: leuD (UL81_05390).
(3) 2-Methylmaleate => D-erythro-3-Methylmalate. 2-Methylmaleate + H2O <=> D-erythro-3-Methylmalate (R03898, EC 4.2.1.35). Catalysed by 3-isopropylmalate/(R)-2-methylmalate dehydratase large subunit: leuC; 3-isopropylmalate/(R)-2-methylmalate dehydratase small subunit: leuD.
(4) D-erythro-3-Methylmalate => 2-Oxobutanoate. 2-Oxobutanoate + CO2 + NADH + H+ <=> D-erythro-3-Methylmalate + NAD+ (R00994, EC 1.1.1.85). Catalysed by 3-isopropylmalate dehydrogenase: leuB (UL81_05305).

Reaction sequence 18 (genes listed for only part of it):
(1) L-Methionine => S-Adenosyl-L-methionine. Orthophosphate + Diphosphate + S-Adenosyl-L-methionine <=> ATP + L-Methionine + H2O (R00177, EC 2.5.1.6). Catalysed by S-adenosylmethionine synthetase: metK (UL81_06370).
(2) S-Adenosyl-L-methionine => S-Adenosyl-L-homocysteine. Reaction R10404. No gene is listed for this step.
(3) S-Adenosyl-L-homocysteine => S-Ribosyl-L-homocysteine. S-Adenosyl-L-homocysteine + H2O <=> S-Ribosyl-L-homocysteine + Adenine (R00194, EC 3.2.2.9). Catalysed by adenosylhomocysteine nucleosidase: UL81_10500.
(4) S-Ribosyl-L-homocysteine => L-Homocysteine. S-Ribosyl-L-homocysteine <=> (S)-4,5-Dihydroxypentane-2,3-dione + L-Homocysteine (R01291, EC 4.4.1.21). Catalysed by S-ribosylhomocysteine lyase: luxS (UL81_01220).
(5) L-Homocysteine => L-Cystathionine. Reaction R10305. No gene is listed for this step.
(6) L-Cystathionine => L-Cysteine. Reaction R01001. No gene is listed for this step.

Reaction sequence 19 (genes listed for only part of it):
(1) D-Ribulose 5-phosphate + Formaldehyde <=> D-arabino-Hex-3-ulose 6-phosphate. Reaction R05338. No gene is listed for this step.
(2) D-arabino-Hex-3-ulose 6-phosphate <=> D-Fructose 6-phosphate. Reaction R05339. No gene is listed for this step.
(3) D-Fructose 6-phosphate <=> D-Fructose 1,6-bisphosphate. ATP + D-Fructose 6-phosphate <=> ADP + D-Fructose 1,6-bisphosphate (R00756, EC 2.7.1.11). Catalysed by ATP-dependent phosphofructokinase / diphosphate-dependent phosphofructokinase: pfkA (UL81_05165).
(4) D-Fructose 1,6-bisphosphate <=> D-Glyceraldehyde 3-phosphate. D-Fructose 1,6-bisphosphate <=> Glycerone phosphate + D-Glyceraldehyde 3-phosphate (R01068, EC 4.1.2.13). Catalysed by fructose-bisphosphate aldolase, class II: fba (UL81_10345).

Further reactions:
- L-Threonine => 2-Oxobutanoate. L-Threonine <=> 2-Oxobutanoate + Ammonia (R00996, EC 4.3.1.19). Catalysed by threonine dehydratase: ilvA (UL81_07670).
- O-Phospho-L-homoserine => L-Threonine. O-Phospho-L-homoserine + H2O <=> L-Threonine + Orthophosphate (R01466, EC 4.2.3.1). Catalysed by threonine synthase: thrC (UL81_08195).
- L-Arogenate => L-Phenylalanine. L-Arogenate <=> L-Phenylalanine + H2O + CO2 (R00691, EC 4.2.1.51). Catalysed by prephenate dehydratase: pheA.
- D-Ribose 5-phosphate => 5-Phospho-alpha-D-ribose 1-diphosphate. ATP + D-Ribose 5-phosphate <=> AMP + 5-Phospho-alpha-D-ribose 1-diphosphate (R01049, EC 2.7.6.1). Catalysed by ribose-phosphate pyrophosphokinase: prs (UL81_04135).
- Pyruvate => Oxaloacetate. ATP + Pyruvate + HCO3- <=> ADP + Orthophosphate + Oxaloacetate (R00344, EC 6.4.1.1). Catalysed by pyruvate carboxylase: pyc-1 (UL81_02465).
- 3-Methyl-2-oxobutanoic acid => alpha-Isopropylmalate. alpha-Isopropylmalate + CoA <=> Acetyl-CoA + 3-Methyl-2-oxobutanoic acid + H2O (R01213, EC 2.3.3.13). Catalysed by 2-isopropylmalate synthase: leuA (UL81_00840).
- alpha-Isopropylmalate => (2R,3S)-3-Isopropylmalate. (2R,3S)-3-Isopropylmalate <=> alpha-Isopropylmalate (R10170, EC 4.2.1.33). Catalysed by 3-isopropylmalate/(R)-2-methylmalate dehydratase large subunit: leuC; 3-isopropylmalate/(R)-2-methylmalate dehydratase small subunit: leuD.
- (2R,3S)-3-Isopropylmalate => 4-Methyl-2-oxopentanoate. (2R,3S)-3-Isopropylmalate + NAD+ <=> 4-Methyl-2-oxopentanoate + CO2 + NADH + H+ (R10052, EC 1.1.1.85). Catalysed by 3-isopropylmalate dehydrogenase: leuB.
- L-Aspartate => L-Asparagine. ATP + L-Aspartate + L-Glutamine + H2O <=> AMP + Diphosphate + L-Asparagine + L-Glutamate (R00578, EC 6.3.5.4). Catalysed by asparagine synthase (glutamine-hydrolysing): asnB (UL81_07975).
- L-Glutamate => L-Glutamine. ATP + L-Glutamate + Ammonia <=> ADP + Orthophosphate + L-Glutamine (R00253, EC 6.3.1.2). Catalysed by glutamine synthetase: UL81_05805, UL81_08050, UL81_08225.
- L-Glutamine => L-Glutamate. 2 L-Glutamate + NADP+ <=> L-Glutamine + 2-Oxoglutarate + NADPH + H+ (R00114, EC 1.4.1.13). Catalysed by glutamate synthase (NADPH) large chain: gltB (UL81_05795); glutamate synthase (NADPH) small chain: gltD (UL81_05790).
- Glycine <=> L-Serine. 5,10-Methylenetetrahydrofolate + Glycine + H2O <=> Tetrahydrofolate + L-Serine (R00945, EC 2.1.2.1). Catalysed by glycine hydroxymethyltransferase: glyA (UL81_04295).
- L-Serine => Pyruvate. L-Serine <=> Pyruvate + Ammonia (R00220, EC 4.3.1.17, 4.3.1.19). Catalysed by L-serine dehydratase: UL81_00675, UL81_06530; threonine dehydratase: ilvA.
- L-Ornithine => L-Proline. L-Ornithine <=> L-Proline + Ammonia (R00671, EC 4.3.1.12). Catalysed by ornithine cyclodeaminase: arcB (UL81_05640).
- 2-Oxoglutarate <=> L-Glutamate. L-Alanine + 2-Oxoglutarate <=> Pyruvate + L-Glutamate (R00258, EC 2.6.1.2). Catalysed by alanine-synthesizing transaminase: UL81_10540, UL81_11015.
- (S)-1-Pyrroline-5-carboxylate => L-Proline. L-Proline + NAD+ <=> (S)-1-Pyrroline-5-carboxylate + NADH + H+ (R01248, EC 1.5.1.2). Catalysed by pyrroline-5-carboxylate reductase: proC.
- O-Phospho-L-serine => L-Cysteine. O-Phospho-L-serine + Hydrogen sulfide <=> L-Cysteine + Orthophosphate (R07274, EC 2.5.1.47). Catalysed by cysteine synthase: cysK.
- L-Histidinol => L-Histidine. L-Histidinol + 2 NAD+ + H2O <=> L-Histidine + 2 NADH + 2 H+ (R01158, EC 1.1.1.23). Catalysed by histidinol dehydrogenase: hisD.
- L-Leucine <=> 4-Methyl-2-oxopentanoate. L-Leucine + 2-Oxoglutarate <=> 4-Methyl-2-oxopentanoate + L-Glutamate (R01090, EC 2.6.1.42). Catalysed by branched-chain amino acid aminotransferase: ilvE.

Name of this pathway: Biosynthesis of amino acids - Corynebacterium camporealensis
KEGG pathway ccj01230
Class: Pathway map

Modules complete in this genome:
- Valine/isoleucine biosynthesis, pyruvate => valine / 2-oxobutanoate => isoleucine (M00019)
- Serine biosynthesis, glycerate-3P => serine (M00020)
- Cysteine biosynthesis, serine => cysteine (M00021)
- Tryptophan biosynthesis, chorismate => tryptophan (M00023)
- Histidine biosynthesis, PRPP => histidine (M00026)
- Ornithine biosynthesis, glutamate => ornithine (M00028)
- Citrate cycle, first carbon oxidation, oxaloacetate => 2-oxoglutarate (M00010)
- Glycolysis, core module involving three-carbon compounds (M00002)
- PRPP biosynthesis, ribose-5P => PRPP (M00005)
- Pentose phosphate pathway, non-oxidative phase, fructose-6P => ribose-5P (M00007)
- Proline biosynthesis, glutamate => proline (M00015)
- Lysine biosynthesis, succinyl-DAP pathway, aspartate => lysine (M00016)
- Methionine biosynthesis, aspartate => homoserine => methionine (M00017)
- Threonine biosynthesis, aspartate => homoserine => threonine (M00018)
- Isoleucine biosynthesis, threonine => 2-oxobutanoate => isoleucine (M00570)
- Leucine biosynthesis, 2-oxoisovalerate => 2-oxoisocaproate (M00432)
- Arginine biosynthesis, ornithine => arginine (M00844)
